Transport, Outer Membrane in an organism or community that the file does not name
Subsystem of SRR9205781.asm1 (Gibbons-Lab/2021_microbiome_course_data), a genome-scale metabolic model of an organism or community that the file does not name. It holds 40 reactions and 7 genes.
The model file names no subsystems; reactions are grouped by the subsystem or pathway that their identifiers have in BiGG, VMH, KEGG or MetaCyc, so a group may be only a fragment of its pathway.

reaction | equation | compartment | EC | gene rule | PMID
1,4-alpha-D-glucan transport via diffusion (extracellular to periplasm) irreversible | 1,4-alpha-D-glucan [extracellular space] -> 1,4-alpha-D-glucan [periplasm] | several | 2.4.1.161 | - | -
2 5 diketo D gluconate transport via diffusion  extracellular to periplasm | 2,5-diketo-D-gluconate [extracellular space] <-> 2,5-diketo-D-gluconate [periplasm] | several | - | - | -
Ketogluconate transport via diffusion  extracellular to periplasm | 2-Dehydro-D-gluconate [extracellular space] <-> 2-Dehydro-D-gluconate [periplasm] | several | - | - | -
4 Oxopentanoate transport via diffusion | 4 Oxopentanoate [extracellular space] <-> 4 Oxopentanoate [periplasm] | several | - | - | -
Ampicilin transport  extracellular | Ampicillin [extracellular space] <-> Ampicillin [periplasm] | several | - | - | -
L Carnosine transport via diffusion  extracellular to periplasm | L-Carnosine [extracellular space] <-> L-Carnosine [periplasm] | several | - | - | -
Chloramphenicol transport via TolC system | Chloramphenicol [periplasm] + H+ [periplasm] -> Chloramphenicol [extracellular space] + H+ [cytosol] | several | - | k141_73_113 or (k141_130_79 and k141_23_23) or (k141_130_79 and k141_23_23 and k141_23_24) | -
Co transport via diffusion (extracellular to periplasm) | Carbon monoxide [extracellular space] <-> Carbon monoxide [periplasm] | several | - | none (spontaneous) | -
Doxorubicin transport via TolC system | Doxorubicin [periplasm] + H+ [periplasm] -> Doxorubicin [extracellular space] + H+ [cytosol] | several | - | k141_130_79 and k141_23_23 | -
Ferric-dicitrate transport via ton system (extracellular) | Fe(III)dicitrate [extracellular space] + H+ [periplasm] -> Fe(III)dicitrate [periplasm] + H+ [cytosol] | several | - | k141_69_41 | -
Fe-enterobactin transport via ton system (extracellular) | Fe-enterobactin [extracellular space] + H+ [periplasm] -> Fe-enterobactin [periplasm] + H+ [cytosol] | several | - | k141_69_34 | -
Fusidic acid transport via TolC system | Fusidic acid [periplasm] + H+ [periplasm] -> Fusidic acid [extracellular space] + H+ [cytosol] | several | - | k141_130_79 and k141_23_23 | -
Bicarbonate transport via diffusion (extracellular to periplasm) | Bicarbonate [extracellular space] <-> Bicarbonate [periplasm] | several | - | - | -
Heptanoate transport via diffusion  extracellular to periplasm | Heptanoate [extracellular space] -> Heptanoate [periplasm] | several | - | - | -
MaltoseMaltotriose transport via diffusion (extracellular to periplasm) irreversible | Maltose [extracellular space] -> Maltose [periplasm] | several | - | - | -
M xylene  outer membrane porin transport | M-Xylene [extracellular space] <-> M-Xylene [periplasm] | several | - | - | -
Nitrogen exchange, diffusion (extra-organism to periplasm) | Nitrogen [extracellular space] <-> Nitrogen [periplasm] | several | - | - | -
1  Phenyldecanoic acid transport via diffusion  extracellular to periplasm | 10 Phenyldecanoic acid [extracellular space] -> 10 Phenyldecanoic acid [periplasm] | several | - | - | -
7 Phenylheptanoic acid transport via diffusion  extracellular to periplasm | 7 Phenylheptanoic acid [extracellular space] -> 7 Phenylheptanoic acid [periplasm] | several | - | - | -
6 Phenylhexanoic transport via diffusion  extracellular to periplasm | 6 Phenylhexanoic acid [extracellular space] -> 6 Phenylhexanoic acid [periplasm] | several | - | - | -
9 Phenylnonanoic acid transport via diffusion  extracellular to periplasm | 9 Phenylnonanoic acid [extracellular space] -> 9 Phenylnonanoic acid [periplasm] | several | - | - | -
8 Phenyloctanoic acid transport via diffusion  extracellular to periplasm | 8 Phenyloctanoic acid [extracellular space] -> 8 Phenyloctanoic acid [periplasm] | several | - | - | -
5 Phenylvaleric acid transport via diffusion  extracellular to periplasm | 5 phenylvaleric acid [extracellular space] -> 5 phenylvaleric acid [periplasm] | several | - | - | -
Pentanoate transport via diffusion (extracellular to periplasm) | Pentanoate [extracellular space] <-> Pentanoate [periplasm] | several | - | - | -
P xylene  outer membrane porin transport | P-methyltoluene [extracellular space] <-> P-methyltoluene [periplasm] | several | - | - | -
R 3 Hydroxyphenyl acid transport diffusion C100  extracellularperiplasm | 3 Hydroxy 10 phenyldecanoic acid [periplasm] <-> 3 Hydroxy 10 phenyldecanoic acid [extracellular space] | several | - | - | -
R 3 Hydroxyphenyl acid transport diffusion C50  extracellularperiplasm | 3 Hydroxy 5 phenylpentanoic acic [periplasm] <-> 3 Hydroxy 5 phenylpentanoic acic [extracellular space] | several | - | - | -
R 3 Hydroxyphenyl acid transport diffusion C60  extracellularperiplasm | 3 Hydroxy 6 phenylhexanoic acid [periplasm] <-> 3 Hydroxy 6 phenylhexanoic acid [extracellular space] | several | - | - | -
R 3 Hydroxyphenyl acid transport diffusion C70  extracellularperiplasm | 3 Hydroxy 7 phenylheptanoic acid [periplasm] <-> 3 Hydroxy 7 phenylheptanoic acid [extracellular space] | several | - | - | -
R 3 Hydroxyphenyl acid transport diffusion C80  extracellularperiplasm | 3 Hydroxy 8 phenyloctanoic acid [periplasm] <-> 3 Hydroxy 8 phenyloctanoic acid [extracellular space] | several | - | - | -
R 3 Hydroxyphenyl acid transport diffusion C90  extracellularperiplasm | 3 Hydroxy 9 phenylnonanoic acid [periplasm] <-> 3 Hydroxy 9 phenylnonanoic acid [extracellular space] | several | - | - | -
Salmochelin S4 Fe III transport via ton system extracellular | H+ [periplasm] + Salmochelin-S4-Fe-III [extracellular space] -> H+ [cytosol] + Salmochelin-S4-Fe-III [periplasm] | several | - | k141_69_41 | -
Siroheme ton dependend transport system  extracellular to periplasm | H+ [periplasm] + Siroheme [extracellular space] -> H+ [cytosol] + Siroheme [periplasm] | several | - | k141_48_79 | -
Trinitrotoluene transport via diffusion  extracellular to periplasm  irreversible | 2 4 6 Trinitrotoluene [extracellular space] -> 2 4 6 Trinitrotoluene [periplasm] | several | - | - | -
Toluene  outer membrane porin transport | Toluene [extracellular space] <-> Toluene [periplasm] | several | - | - | -
Tetracycline transport via TolC system | H+ [periplasm] + Tetracycline [periplasm] -> H+ [cytosol] + Tetracycline [extracellular space] | several | - | k141_73_113 or (k141_130_79 and k141_23_23) or (k141_130_79 and k141_23_23 and k141_23_24) | -
Novobiocin transport via diffusion (extracellular to periplasm) | Novobiocin [extracellular space] <-> Novobiocin [periplasm] | several | - | none (spontaneous) | -
Novobiocin transport via TolC system | H+ [periplasm] + Novobiocin [periplasm] -> H+ [cytosol] + Novobiocin [extracellular space] | several | - | k141_130_79 and k141_23_23 | -
Protoheme transport irreversible out via diffusion (periplasm to extracellular) | Protoheme [periplasm] -> Protoheme [extracellular space] | several | - | - | -
Heme ton dependend transport system  extracellular to periplasm | H+ [periplasm] + Protoheme [extracellular space] -> H+ [cytosol] + Protoheme [periplasm] | several | - | k141_48_79 | -

Genes: k141_73_113, k141_130_79, k141_23_23, k141_23_24, k141_69_41, k141_69_34, k141_48_79